Pathway: Flagellar assembly - Devosia sp. MC521
KEGG pathway devo02040
Organism: Devosia sp. MC521 (Prokaryotes > Bacteria > Alphaproteobacteria > Devosia)
Projected from a reference pathway through KEGG orthologs, so not all of it need apply to this organism.
Class: Cellular Processes > Cell motility

[Genes]
  fliE (H4N61_11230): flagellar hook-basal body complex protein FliE [K02408]
  fliF (H4N61_14495): flagellar M-ring protein FliF [K02409]
  fliG (H4N61_14500): flagellar motor switch protein FliG [K02410]
  H4N61_14505: hypothetical protein [K02411]
  fliI (H4N61_14540): flagellar protein export ATPase FliI [K02412; EC 7.4.2.8]
  fliJ (H4N61_14535): flagellar export protein FliJ [K02413]
  H4N61_14480: flagellar hook-length control protein FliK [K02414]
  H4N61_11275: flagellar basal body-associated FliL family protein [K02415]
  fliM (H4N61_11270): flagellar motor switch protein FliM [K02416]
  H4N61_10075: FliM/FliN family flagellar motor switch protein [K02417]
  fliN (H4N61_14510): flagellar motor switch protein FliN [K02417]
  H4N61_11245: flagellar biosynthetic protein FliO [K02418]
  fliP (H4N61_11250): flagellar type III secretion system pore protein FliP [K02419]
  fliQ (H4N61_11225): flagellar biosynthesis protein FliQ [K02420]
  fliR (H4N61_11220): flagellar type III secretion system protein FliR [K02421]
  flhA (H4N61_14520): flagellar biosynthesis protein FlhA [K02400]
  flhB (H4N61_11215): flagellar biosynthesis protein FlhB [K02401]
  flgA (H4N61_11290): flagellar basal body P-ring formation protein FlgA [K02386]
  flgB (H4N61_11240): flagellar basal body rod protein FlgB [K02387]
  flgC (H4N61_11235): flagellar basal body rod protein FlgC [K02388]
  H4N61_14485: flagellar hook assembly protein FlgD [K02389]
  H4N61_11385: flagellar hook-basal body complex protein [K02390]
  flgE (H4N61_14205): flagellar hook protein FlgE [K02390]
  flgF (H4N61_11280): flagellar basal-body rod protein FlgF [K02391]
  flgG (H4N61_11285): flagellar basal-body rod protein FlgG [K02392]
  H4N61_11295: flagellar basal body L-ring protein FlgH [K02393]
  H4N61_11330: flagellar basal body P-ring protein FlgI [K02394]
  flgK (H4N61_11380): flagellar hook-associated protein FlgK [K02396]
  flgK (H4N61_14220): flagellar hook-associated protein FlgK [K02396]
  H4N61_11375: hypothetical protein [K02397]
  H4N61_14225: flagellin [K02397]
  H4N61_11350: hypothetical protein [K02406]
  H4N61_11355: hypothetical protein [K02406]
  H4N61_11360: hypothetical protein [K02406]
  H4N61_14180: flagellin [K02406]
  fliD (H4N61_14185): flagellar filament capping protein FliD [K02407]
  H4N61_14190: flagellar protein FliS [K02422]
  motA (H4N61_12465): flagellar motor stator protein MotA [K02556]
  H4N61_12460: chemotaxis protein MotB [K02557]
  rpoD (H4N61_12375): RNA polymerase sigma factor RpoD [K03086]
  rpoN (H4N61_17945): RNA polymerase factor sigma-54 [K03092]
  H4N61_14515: sigma-54-dependent Fis family transcriptional regulator [K10943]

[Related pathways]
  Bacterial chemotaxis; Bacterial secretion system
